160.25 (emmamglass/Bacterial_Pathogens_GENRE_Database): Ubiquinone and other terpenoid-quinone biosynthesis
Organism: Treponema pallidum
4 reactions and 3 genes.
The model file names no subsystems; reactions are grouped by the subsystem or pathway that their identifiers have in BiGG, VMH, KEGG or MetaCyc, so a group may be only a fragment of its pathway.
Gene identifiers with a prefix, such as nth:Nther_0880, appear to be sequence matches in KEGG and can belong to other species.

1. Nadh:Menaquinone Oxidoreductase, EC 1.6.5.2
   mql7 + NADH + H+ ⇌ Menaquinol + NAD  (cytosol)
   Genes: nth:Nther_0880

2. Nadh:Phylloquinone Oxidoreductase, EC 1.6.5.2
   Vitamin K1 + AH2 ⇌ Phytonadiol + A  (cytosol)
   Genes: nth:Nther_0880

3. Tyrosine Transaminase, EC 2.6.1.1, 2.6.1.5, 2.6.1.57
   2-Oxoglutarate + L-Tyrosine ⇌ p-hydroxyphenylpyruvate + L-Glutamate  (cytosol)
   Genes: tpu:TPADAL_0223

4. 5-Enolpyruvoyl-6-Hydroxy-2-Succinylcyclohex-3-Ene-1-Carboxylate Pyruvate-Lyase [(1R,6R)-6-Hydroxy-2-Succinylcyclohexa-2,4-Diene-1-Carboxylate-Forming], EC 4.2.99.20
   2-Succinyl-5-enolpyruvyl-6-hydroxy-3-cyclohexene-1-carboxylate → SHCHC + Pyruvate  (cytosol)
   Genes: chon:NIES4102_21740

Genes: nth:Nther_0880, tpu:TPADAL_0223, chon:NIES4102_21740